One subsystem of blankName (saracardoso/Metabolic_Models), a genome-scale metabolic model of Homo sapiens: 8 reactions and 7 genes.

1. MAR03861, EC 2.6.1.1
   3-sulfinoalanine + AKG + H+ => 3-sulfinylpyruvic acid + glutamate  (cytosol)
   Genes: GOT1 Closed in the default model.

2. MAR03851
   3-sulfinylpyruvic acid + H2O => H+ + pyruvate + sulfite  (cytosol) Closed in the default model.

3. MAR03866
   3-sulfinylpyruvic acid + H2O => H+ + pyruvate + sulfite  (mitochondria)

4. MAR03915, EC 2.1.1.8
   SAM + THF => 5-methyl-THF + SAH  (cytosol)
   Genes: HNMT Closed in the default model.

5. MAR04084, EC 3.1.3.7
   H2O + PAP => AMP + Pi  (cytosol)
   Genes: BPNT2 or BPNT1
   Evidence: PMID 10224133

6. MAR04187, EC 3.1.3.7
   H2O + PAPS => adenylyl sulfate + Pi  (cytosol)
   Genes: BPNT2 or BPNT1
   Evidence: PMID 10224133

7. MAR04701, EC 1.5.8.4
   dimethylglycine + H+ + SAH => SAM + sarcosine  (cytosol)
   Genes: SARDH or DMGDH

8. MAR04840, EC 1.1.1.50
   H2O + H2S2O3 => 2 H+ + H2S + sulfate  (cytosol)
   Genes: AKR1C4 Closed in the default model.

Genes: GOT1, HNMT, BPNT2, BPNT1, SARDH, DMGDH, AKR1C4

Subsystem: Sulfur metabolism